KBase model GCF_000800475.2: Folate biosynthesis
Organism: Bifidobacterium pseudolongum PV8-2
7 reactions and 2 genes.
The model file names no subsystems; reactions are grouped by the subsystem or pathway that their identifiers have in BiGG, VMH, KEGG or MetaCyc, so a group may be only a fragment of its pathway.

1. chorismate:L-glutamine aminotransferase, EC 2.6.1.85
   L-Glutamine + Chorismate ⇌ L-Glutamate + ADC  (cytosol)
   Genes: AH67_RS00390

2. 7,8-dihydropteroate:L-glutamate ligase (ADP-forming), EC 6.3.2.12, 6.3.2.17
   ATP + L-Glutamate + Dihydropteroate → ADP + Phosphate + H+ + Dihydrofolate  (cytosol)
   Genes: AH67_RS06240

3. Tetrahydrofolate:L-glutamate gamma-ligase (ADP-forming), EC 6.3.2.17
   ATP + L-Glutamate + Tetrahydrofolate → ADP + Phosphate + H+ + THF-L-glutamate  (cytosol)
   Genes: AH67_RS06240

4. 4-amino-4-deoxychorismate pyruvate-lyase, EC 4.1.3.38
   ADC → Pyruvate + H+ + ABEE  (cytosol)

5. 2-amino-4-hydroxy-6-hydroxymethyl-7,8-dihydropteridine:4-aminobenzoate 2-amino-4-hydroxydihydropteridine-6-methenyltransferase, EC 2.5.1.15
   ABEE + 6-hydroxymethyl dihydropterin → H2O + Dihydropteroate  (cytosol)

6. 2-Amino-4-hydroxy-6-(erythro-1,2,3-trihydroxypropyl) dihydropteridine triphosphate phosphohydrolase (alkaline optimum), EC 3.1.3.1
   3 H2O + 7,8-Dihydroneopterin 3'-triphosphate → 3 Phosphate + 3 H+ + Dihydroneopterin  (cytosol)

7. 2-amino-4-hydroxy-6-(D-erythro-1,2,3-trihydroxypropyl)-7,8-dihydropteridine glycolaldehyde-lyase, EC 4.1.2.25
   Dihydroneopterin → Glycolaldehyde + 6-hydroxymethyl dihydropterin  (cytosol)

Genes: AH67_RS00390, AH67_RS06240